One subsystem of blankName (saracardoso/Metabolic_Models), a genome-scale metabolic model of Homo sapiens: 19 reactions and 15 genes.

1. MAR04715, EC 2.7.1.33, 2.7.1.34
   ATP + pantetheine => ADP + H+ + phosphopantetheine  (mitochondria)
   Genes: PANK3 or PANK2 or PANK1 or PANK4
   Evidence: PMID 13163064, 15105273, 15659606 Closed in the default model.

2. MAR04734, EC 2.7.7.3
   ATP + H+ + phosphopantetheine => dephospho-CoA + PPi  (mitochondria)
   Genes: COASY
   Evidence: PMID 11923312, 11994049, 13163064, 15893380

3. MAR04058, EC 2.7.1.24
   ATP + dephospho-CoA => ADP + CoA + H+  (mitochondria)
   Genes: COASY
   Evidence: PMID 11923312, 11994049, 13163064, 15893380

4. MAR04731, EC 2.7.1.33
   (R)-4-phosphopantothenoyl-cysteine + ADP + H+ <=> ATP + N-pantothenoylcysteine  (mitochondria)
   Genes: PANK3 or PANK2 or PANK1 or PANK4
   Evidence: PMID 10625688, 13630913, 15105273, 15659606, 16040613

5. MAR04733, EC 4.1.1.36
   (R)-4-phosphopantothenoyl-cysteine + H+ => CO2 + phosphopantetheine  (mitochondria)
   Genes: PPCDC
   Evidence: PMID 11923312, 13630913, 15893380, 4459135, 6061681

6. MAR07731, EC 3.1.3.2
   CoA + H2O => dephospho-CoA + Pi  (lysosome)
   Genes: ACP2

7. MAR03871, EC 2.7.1.24
   ATP + dephospho-CoA => ADP + CoA + H+  (cytosol)
   Genes: COASY
   Evidence: PMID 11923312, 11994049, 13163064, 15893380

8. MAR04498, EC 3.1.4.14
   [ACP] + H2O => apo-[ACP] + H+ + phosphopantetheine  (cytosol)
   Evidence: PMID 220505, 5671058 Closed in the default model.

9. MAR04500, EC 2.7.8.-
   apo-[ACP] + CoA => [ACP] + H+ + PAP  (cytosol)
   Genes: AASDHPPT
   Evidence: PMID 12815048, 4561013 Closed in the default model.

10. MAR04727, EC 2.7.7.3
   ATP + H+ + phosphopantetheine <=> dephospho-CoA + PPi  (cytosol)
   Genes: COASY
   Evidence: PMID 11923312, 11994049, 13163064, 15893380

11. MAR04732, EC 3.6.1.9
   dephospho-CoA + H2O => AMP + 2 H+ + phosphopantetheine  (cytosol)
   Genes: ENPP3 or ENPP1
   Evidence: PMID 11579996, 11946484 Closed in the default model.

12. MAR08792
   H2O + phosphopantetheine => pantetheine + Pi  (cytosol)

13. MAR04714, EC 2.7.1.33, 2.7.1.34
   ATP + pantetheine => ADP + H+ + phosphopantetheine  (cytosol)
   Genes: PANK3 or PANK2 or PANK1 or PANK4
   Evidence: PMID 13163064, 15105273, 15659606 Closed in the default model.

14. MAR04717, EC 3.5.1.92
   H2O + pantetheine <=> cysteamine + pantothenate  (cytosol)
   Genes: VNN1 or VNN2
   Evidence: PMID 13163064

15. MAR04718, EC 2.7.1.33
   ATP + pantothenate => ADP + D-4-phosphopantothenate + H+  (cytosol)
   Genes: PANK3 or PANK2 or PANK1 or PANK4
   Evidence: PMID 10625688, 11923312, 13630913, 15105273, 15659606, 15893380, 16040613, 17242360, 2995137, 2999132, 4337331, 7084227

16. MAR04723, EC 6.3.2.5
   CTP + cysteine + D-4-phosphopantothenate => (R)-4-phosphopantothenoyl-cysteine + CMP + H+ + PPi  (cytosol)
   Genes: PPCS
   Evidence: PMID 11923312, 12906824, 15893380

17. MAR04725, EC 4.1.1.36
   (R)-4-phosphopantothenoyl-cysteine + H+ => CO2 + phosphopantetheine  (cytosol)
   Genes: PPCDC
   Evidence: PMID 11923312, 13630913, 15893380, 4459135, 6061681

18. MAR04730, EC 2.7.1.33
   (R)-4-phosphopantothenoyl-cysteine + ADP + H+ <=> ATP + N-pantothenoylcysteine  (cytosol)
   Genes: PANK3 or PANK2 or PANK1 or PANK4
   Evidence: PMID 10625688, 13630913, 15105273, 15659606, 16040613

19. MAR04716, EC 4.1.1.30
   H+ + N-pantothenoylcysteine => CO2 + pantetheine  (cytosol)
   Genes: GCDH or SYCE2
   Evidence: PMID 13163064 Closed in the default model.

Genes: COASY, AASDHPPT, PANK3, PANK2, PANK1, PANK4, GCDH, SYCE2, VNN1, VNN2, PPCS, PPCDC, ENPP3, ENPP1, ACP2

Subsystem: Pantothenate and CoA biosynthesis